One subsystem of 1292.160 (emmamglass/PATHGENN), a genome-scale metabolic model of Staphylococcus warneri: 16 reactions and 25 genes.
The model file names no subsystems; reactions are grouped by the subsystem or pathway that their identifiers have in BiGG, VMH, KEGG or MetaCyc, so a group may be only a fragment of its pathway.
Gene identifiers with a prefix, such as mcht:MCHIJ_28720, appear to be sequence matches in KEGG and can belong to other species.

- (R)-S-Lactoylglutathione <-> 2-Oxopropanal + GSH in the cytosol. (R)-S-Lactoylglutathione methylglyoxal-lyase (isomerizing) (EC 4.4.1.5), encoded by mcht:MCHIJ_28720 or ppsc:EHS13_03290.
- H2O + (R)-S-Lactoylglutathione <-> GSH + H+ + D-Lactate in the cytosol. Glyoxalase Ii (EC 3.1.2.6), encoded by phx:KGNDJEFE_00345 or myg:ASO20_01050 or msr:AU15_20045 or swa:A284_05990 or sha:SH1371 or tur:AT726_10585.
- D-Lactate + NAD <-> NADH + Pyruvate + H+ in the cytosol. D-Lactate Dehydrogenase (EC 1.1.1.28), encoded by sdo:SD1155_02350 or swa:A284_01670.
- NTP + Pyruvate <-> NDP + Phosphoenolpyruvate + H+ in the cytosol. NTP:pyruvate O2-phosphotransferase (EC 2.7.1.40), encoded by swa:A284_05305.
- L-Malate + NAD <-> NADH + CO2 + Pyruvate in the cytosol. 'malic' enzyme (EC 1.1.1.38, 1.1.1.39), encoded by sdo:SD1155_10520.
- ATP + Phosphate + Pyruvate -> PPi + AMP + Phosphoenolpyruvate + 2 H+ in the cytosol. Ppdk (EC 2.7.9.1), encoded by sdo:SD1155_02850.
- H2O + NAD + 2-Oxopropanal <-> NADH + Pyruvate + 2 H+ in the cytosol. Aldehyde Dehydrogenase (EC 1.2.1.22, 1.2.1.23, 1.2.1.3), encoded by sdo:SD1155_02295.
- O2 + Phosphate + Pyruvate + H+ -> Acetylphosphate + CO2 + H2O2 in the cytosol. Pyruvate:oxygen 2-oxidoreductase (phosphorylating) (EC 1.2.3.3), encoded by swa:A284_01765.
- H2O + Acetylphosphate -> Phosphate + Acetate + H+ in the cytosol. Acylphosphatase (EC 3.6.1.7), encoded by swa:A284_06630.
- ATP + Acetate -> PPi + Acetyl adenylate in the cytosol. ATP:acetate adenylyltransferase (EC 6.2.1.1), encoded by lok:Loa_02491 or swa:A284_05115 or sdo:SD1155_02855.
- CoA + Acetyl adenylate <-> AMP + Acetyl-CoA + H+ in the cytosol. Acetyl Adenylate:Coa Acetyltransferase (EC 6.2.1.1), encoded by lok:Loa_02491 or swa:A284_05115 or sdo:SD1155_02855.
- CoA + Pyruvate <-> Acetyl-CoA + Formate in the cytosol. Pyruvate Formate Lyase (EC 2.3.1.54), encoded by sdo:SD1155_03495.
- H2O + 2-Oxopropanal -> H+ + D-Lactate in the cytosol. (R)-Lactate Hydro-Lyase (EC 4.2.1.130), encoded by swa:A284_11100.
- D-Lactaldehyde + NAD <-> NADH + H+ + 2-Oxopropanal in the cytosol. D-Lactaldehyde Dehydrogenase (EC 1.1.1.21, 1.1.1.78, 1.1.1.79), encoded by arw:MB46_09420.
- L-Lactaldehyde + H2O + NAD <-> L-Lactate + NADH + 2 H+ in the cytosol. (S)-lactaldehyde:NAD+ oxidoreductase (EC 1.2.1.-, 1.2.1.21, 1.2.1.22), encoded by sdo:SD1155_02295.
- FAD + L-Malate <-> FADH2 + Oxaloacetate in the cytosol. (S)-Malate:(acceptor) oxidoreductase (EC 1.1.5.4), encoded by scar:DWB96_13060 or swa:A284_01420 or swa:A284_02685.

Genes: lok:Loa_02491, swa:A284_05115, sdo:SD1155_02855, swa:A284_05305, mcht:MCHIJ_28720, ppsc:EHS13_03290, sdo:SD1155_02350, swa:A284_01670, phx:KGNDJEFE_00345, myg:ASO20_01050, msr:AU15_20045, swa:A284_05990, sha:SH1371, tur:AT726_10585, sdo:SD1155_10520, sdo:SD1155_02850, sdo:SD1155_02295, swa:A284_11100, scar:DWB96_13060, swa:A284_01420, swa:A284_02685, swa:A284_01765, sdo:SD1155_03495, swa:A284_06630, arw:MB46_09420

Subsystem: Pyruvate metabolism